AGORA2 Campylobacter jejuni subsp jejuni 1997 1: Heme synthesis
Organism: Campylobacter jejuni subsp jejuni 1997 1
8 reactions and 9 genes.

reaction | equation | compartment | EC | gene rule | PMID
Ferrochelatase, Cytosol | Fe2+ + Protoporphyrin => 2 H+ + Protoheme | cytosol | - | CJE16_RS03680 | -
glutamate-1-semialdehyde aminotransferase | L-Glutamate 1-semialdehyde <=> 5-Amino-4-oxopentanoate | cytosol | 5.4.3.8 | CJE16_RS02465 | -
Porphobilinogen Synthase | 2 5-Amino-4-oxopentanoate => 2 H2O + H+ + Porphobilinogen | cytosol | 4.2.1.24 | CJE16_RS00975 | -
Hydroxymethylbilane Synthase | H2O + 4 Porphobilinogen => Hydroxymethylbilane + 4 Ammonium | cytosol | 2.5.1.61, 4.3.1.8 | CJE16_RS03490 | -
Uroporphyrinogen-Iii Synthase | Hydroxymethylbilane => H2O + Uroporphyrinogen III | cytosol | 4.2.1.75 | (WP_002899483.1 or CJE16_RS02925) or WP_002855354.1 | -
Uroporphyrinogen Decarboxylase (Uroporphyrinogen Iii) | 4 H+ + Uroporphyrinogen III => 4 CO2 + Coproporphyrinogen III | cytosol | 4.1.1.37 | CJE16_RS07940 | -
Coproporphyrinogen Oxidase (O2 Required) | Coproporphyrinogen III + 2 H+ + O2 => 2 CO2 + 2 H2O + Protoporphyrinogen IX | cytosol | 1.3.3.3 | CJE16_RS03325 | -
uroporphyrinogen decarboxylase (uroporphyrinogen I) | UroporphyrinogenI + 4 H+ => 4 CO2 + Coproporphyrinogen I | cytosol | 4.1.1.37 | CJE16_RS07940 | -